Urea cycle in Eggerthella sp YY7918
Subsystem of AGORA2 Eggerthella sp YY7918, a genome-scale metabolic model of Eggerthella sp YY7918, version 2.01. It holds 6 reactions and 6 genes.

1. N-acetylglutamate synthase (ACGS), EC 2.3.1.1
   Acetyl-CoA + L-glutamate → N-acetyl-L-glutamate(2-) + CoA + H+  (cytosol)
   Genes: 502558.4.806_19_1.peg or 502558.4.806_19_1.peg

2. Acetylornithine deacetylase, reversible (ACODAr), EC 3.5.1.14, 3.5.1.16
   N(2)-acetyl-L-ornithine + H2O ⇌ Acetate + Ornithine  (cytosol)
   Genes: 502558.4.808_8.peg

3. ornithine carbamoyltransferase (OCBT), EC 2.1.3.3
   Carbamoyl phosphate + Ornithine ⇌ L-citrulline + H+ + phosphate  (cytosol)
   Genes: 502558.4.1781_21.peg or 502558.4.184_21.peg or 502558.4.776_21.peg

4. Ornithine Decarboxylase (ORNDC), EC 4.1.1.17
   H+ + Ornithine → CO2 + Putrescine  (cytosol)

5. N-acetyl-g-glutamyl-phosphate reductase (AGPR), EC 1.2.1.38
   2-acetamido-5-oxopentanoate + NADP+ + phosphate ⇌ N-acetyl-L-gamma-glutamyl phosphate(3-) + H+ + NADPH  (cytosol)
   Genes: 502558.4.807_5.peg

6. L-Glutamate 5-Semialdehyde Dehydratase (Spontaneous) (G5SADs)
   L-Glutamate 5-semialdehyde → 1-Pyrroline-5-carboxylate + H2O + H+  (cytosol)

Genes: 502558.4.806_19_1.peg, 502558.4.808_8.peg, 502558.4.807_5.peg, 502558.4.1781_21.peg, 502558.4.184_21.peg, 502558.4.776_21.peg